SRR9206028.asm1 (Gibbons-Lab/2021_microbiome_course_data): Murein Recycling
Organism: an organism or community that the file does not name
35 reactions and 17 genes.
The model file names no subsystems; reactions are grouped by the subsystem or pathway that their identifiers have in BiGG, VMH, KEGG or MetaCyc, so a group may be only a fragment of its pathway.

1. D-alanine-D-alanine dipeptidase (ALAALAD), EC 3.4.13.22
   D-Alanyl-D-alanine + H2O => 2 D-Alanine  (cytosol)
   Genes: k141_115_356

2. L-alanyl-gamma-glutamate epimerase (ALAGLUE), EC 5.1.1.20
   L-alanine-D-glutamate <=> L-alanine-L-glutamate  (cytosol)

3. L-alanyl-gamma-L-glutamate peptidase (LALGP), EC 3.4.13.18
   L-alanine-L-glutamate + H2O => L-Alanine + L-Glutamate  (cytosol)
   Genes: k141_120_118 or k141_66_114

4. Murein D,D-endopeptidase (murein3px4p) (periplasm) (MDDEP2pp)
   H2O + Two disacharide linked murein units, tripeptide crosslinked tetrapeptide (A2pm->D-ala) (middle of chain) => Two linked disacharide tetrapeptide and tripeptide murein units (uncrosslinked, middle of chain)  (periplasm)
   Genes: k141_44_55 or k141_66_131 or k141_98_93

5. Murein lytic transglycosylase (murein4p3p) (periplasm) (MLTGY2pp)
   Two linked disacharide tetrapeptide and tripeptide murein units (uncrosslinked, middle of chain) => N-Acetyl-D-glucosamine(anhydrous)N-Acetylmuramyl-tripeptide + N-Acetyl-D-glucosamine(anhydrous)N-Acetylmuramyl-tetrapeptide  (periplasm)
   Genes: k141_60_9 or k141_66_128 or k141_95_59

6. N-Acetyl-D-glucosamine(anhydrous)N-Acetylmuramyl-tripeptide amidase (periplasm) (AGM3PApp)
   N-Acetyl-D-glucosamine(anhydrous)N-Acetylmuramyl-tripeptide + H2O => L-alanine-D-glutamate-meso-2,6-diaminoheptanedioate + N-Acetyl-D-glucosamine(anhydrous)N-Acetylmuramic acid  (periplasm)
   Genes: k141_110_183

7. GlcNAc-anhMurNAc transport in via proton symport (periplasm) (AGMt2pp)
   N-Acetyl-D-glucosamine(anhydrous)N-Acetylmuramic acid [periplasm] + H+ [periplasm] => N-Acetyl-D-glucosamine(anhydrous)N-Acetylmuramic acid [cytosol] + H+ [cytosol]
   Genes: k141_115_270

8. N-Acetyl-D-glucosamine(anhydrous)N-Acetylmuramyl beta -1,4-N-acetylglucosaminidase (AGMH)
   N-Acetyl-D-glucosamine(anhydrous)N-Acetylmuramic acid + H2O => N-Acetyl-D-glucosamine + 1,6-anhydrous-N-Acetylmuramate  (cytosol)
   Genes: k141_107_53 or k141_115_222

9. N-acetylglucosamine kinase (ACGAMK), EC 2.7.1.59
   N-Acetyl-D-glucosamine + ATP => N-Acetyl-D-glucosamine 6-phosphate + ADP + H+  (cytosol)

10. 1,6-anhydrous-N-Acetylmuramate kinase (ANHMK)
   1,6-anhydrous-N-Acetylmuramate + ATP + H2O => N-acetylmuramate 6-phosphate + ADP + H+  (cytosol)

11. GlcNAc-anhMurNAc tripeptide transport in via proton symport (periplasm) (AGM3Pt2pp)
   N-Acetyl-D-glucosamine(anhydrous)N-Acetylmuramyl-tripeptide [periplasm] + H+ [periplasm] => N-Acetyl-D-glucosamine(anhydrous)N-Acetylmuramyl-tripeptide [cytosol] + H+ [cytosol]
   Genes: k141_115_270

12. N-Acetyl-D-glucosamine(anhydrous)N-Acetylmuramyl-tripeptide amidase (AGM3PA)
   N-Acetyl-D-glucosamine(anhydrous)N-Acetylmuramyl-tripeptide + H2O => L-alanine-D-glutamate-meso-2,6-diaminoheptanedioate + N-Acetyl-D-glucosamine(anhydrous)N-Acetylmuramic acid  (cytosol)
   Genes: k141_110_183

13. UDP-N-acetylmuramate:L-alanyl-gamma-D-glutamyl-meso-diaminopimelate ligase (UM3PL)
   L-alanine-D-glutamate-meso-2,6-diaminoheptanedioate + ATP + UDP-N-acetylmuramate => ADP + H+ + Phosphate + UDP-N-acetylmuramoyl-L-alanyl-D-gamma-glutamyl-meso-2,6-diaminopimelate  (cytosol)
   Genes: k141_115_105

14. N-Acetyl-D-glucosamine(anhydrous)N-Acetylmuramyl-tripeptide beta -1,4-N-acetylglucosaminidase (AGM3PH)
   N-Acetyl-D-glucosamine(anhydrous)N-Acetylmuramyl-tripeptide + H2O => N-Acetyl-D-glucosamine + 1,6-anhydrous-N-Acetylmuramyl-tripeptide  (cytosol)
   Genes: k141_107_53 or k141_115_222

15. Anhydrous-N-Acetylmuramyl-tripeptide amidase (AM3PA)
   1,6-anhydrous-N-Acetylmuramyl-tripeptide + H2O => L-alanine-D-glutamate-meso-2,6-diaminoheptanedioate + 1,6-anhydrous-N-Acetylmuramate  (cytosol)
   Genes: k141_110_183

16. N-Acetyl-D-glucosamine(anhydrous)N-Acetylmuramyl-tetrapeptide amidase (periplasm) (AGM4PApp)
   N-Acetyl-D-glucosamine(anhydrous)N-Acetylmuramyl-tetrapeptide + H2O => L-alanine-D-glutamate-meso-2,6-diaminoheptanedioate-D-alanine + N-Acetyl-D-glucosamine(anhydrous)N-Acetylmuramic acid  (periplasm)
   Genes: k141_110_183

17. Tetrapeptide L,D-carboxypeptidase (periplasm) (4PCPpp)
   L-alanine-D-glutamate-meso-2,6-diaminoheptanedioate-D-alanine + H2O => L-alanine-D-glutamate-meso-2,6-diaminoheptanedioate + D-Alanine  (periplasm)
   Genes: k141_44_55

18. N-Acetyl-D-glucosamine(anhydrous)N-Acetylmuramyl-tetrapeptide L,D-carboxypeptidase (periplasmic) (AGM4PCPpp)
   N-Acetyl-D-glucosamine(anhydrous)N-Acetylmuramyl-tetrapeptide + H2O => D-Alanine + N-Acetyl-D-glucosamine(anhydrous)N-Acetylmuramyl-tripeptide  (periplasm)
   Genes: k141_44_55

19. GlcNAc-anhMurNAc tetrapeptide transport in via proton symport (periplasm) (AGM4Pt2pp)
   N-Acetyl-D-glucosamine(anhydrous)N-Acetylmuramyl-tetrapeptide [periplasm] + H+ [periplasm] => N-Acetyl-D-glucosamine(anhydrous)N-Acetylmuramyl-tetrapeptide [cytosol] + H+ [cytosol]
   Genes: k141_115_270

20. N-Acetyl-D-glucosamine(anhydrous)N-Acetylmuramyl-tetrapeptide amidase (AGM4PA)
   N-Acetyl-D-glucosamine(anhydrous)N-Acetylmuramyl-tetrapeptide + H2O => L-alanine-D-glutamate-meso-2,6-diaminoheptanedioate-D-alanine + N-Acetyl-D-glucosamine(anhydrous)N-Acetylmuramic acid  (cytosol)
   Genes: k141_110_183

21. Tetrapeptide L,D-carboxypeptidase (4PCP)
   L-alanine-D-glutamate-meso-2,6-diaminoheptanedioate-D-alanine + H2O => L-alanine-D-glutamate-meso-2,6-diaminoheptanedioate + D-Alanine  (cytosol)
   Genes: k141_18_74

22. UDP-N-acetylmuramate:L-alanyl-gamma-D-glutamyl-meso-diaminopimelate-D-alanine ligase (UM4PL)
   L-alanine-D-glutamate-meso-2,6-diaminoheptanedioate-D-alanine + ATP + UDP-N-acetylmuramate => ADP + H+ + Phosphate + UDP-N-acetylmuramoyl-L-alanyl-D-gamma-glutamyl-meso-2,6-diaminopimelate-D-alanine  (cytosol)
   Genes: k141_115_105

23. UDP-N-acetylmuramoyl-L-alanyl-D-gamma-glutamyl-meso-2,6-diaminopimelate-D-alanine L,D-carboxypeptidase (UM4PCP)
   H2O + UDP-N-acetylmuramoyl-L-alanyl-D-gamma-glutamyl-meso-2,6-diaminopimelate-D-alanine => D-Alanine + UDP-N-acetylmuramoyl-L-alanyl-D-gamma-glutamyl-meso-2,6-diaminopimelate  (cytosol)
   Genes: k141_18_74

24. N-Acetyl-D-glucosamine(anhydrous)N-Acetylmuramyl-tetrapeptide L,D-carboxypeptidase (AGM4PCP)
   N-Acetyl-D-glucosamine(anhydrous)N-Acetylmuramyl-tetrapeptide + H2O => D-Alanine + N-Acetyl-D-glucosamine(anhydrous)N-Acetylmuramyl-tripeptide  (cytosol)
   Genes: k141_18_74

25. N-Acetyl-D-glucosamine(anhydrous)N-Acetylmuramyl-tetrapeptide beta -1,4-N-acetylglucosaminidase (AGM4PH)
   N-Acetyl-D-glucosamine(anhydrous)N-Acetylmuramyl-tetrapeptide + H2O => N-Acetyl-D-glucosamine + 1,6-anhydrous-N-Acetylmuramyl-tetrapeptide  (cytosol)
   Genes: k141_107_53 or k141_115_222

26. Anhydrous-N-Acetylmuramyl-tetrapeptide amidase (AM4PA)
   1,6-anhydrous-N-Acetylmuramyl-tetrapeptide + H2O => L-alanine-D-glutamate-meso-2,6-diaminoheptanedioate-D-alanine + 1,6-anhydrous-N-Acetylmuramate  (cytosol)
   Genes: k141_110_183

27. Anhydrous-N-Acetylmuramyl-tetrapeptide L,D-carboxypeptidase (AM4PCP)
   1,6-anhydrous-N-Acetylmuramyl-tetrapeptide + H2O => D-Alanine + 1,6-anhydrous-N-Acetylmuramyl-tripeptide  (cytosol)
   Genes: k141_18_74

28. Murein D,D-endopeptidase (murein5px4p) (periplasm) (MDDEP3pp)
   H2O + Two disacharide linked murein units, pentapeptide crosslinked tetrapeptide (A2pm->D-ala) (middle of chain) => Two linked disacharide pentapeptide and tetrapeptide murein units (uncrosslinked, middle of chain)  (periplasm)
   Genes: k141_44_55 or k141_66_131 or k141_98_93

29. Murein D,D-endopeptidase (murein4px4px4p) (periplasm) (MDDEP4pp)
   H2O + Three disacharide linked murein units (tetrapeptide crosslinked tetrapeptide (A2pm->D-ala) & tetrapeptide corsslinked tetrapeptide (A2pm->D-ala)) (middle of chain) => Three disacharide linked murein units (tetrapeptide crosslinked tetrapeptide (A2pm->D-ala), one uncrosslinked tetrapaptide) (middle of chain)  (periplasm)
   Genes: k141_44_55 or k141_66_131 or k141_98_93

30. Murein lytic transglycosylase (murein4px4p4p) (periplasm) (MLTGY4pp)
   Three disacharide linked murein units (tetrapeptide crosslinked tetrapeptide (A2pm->D-ala), one uncrosslinked tetrapaptide) (middle of chain) => N-Acetyl-D-glucosamine(anhydrous)N-Acetylmuramyl-tetrapeptide + Two disacharide linked murein units, tetrapeptide corsslinked tetrapeptide (A2pm->D-ala) (middle of chain)  (periplasm)
   Genes: k141_60_9 or k141_66_128 or k141_95_59

31. Murein D,D-endopeptidase (murein4px4p) (periplasm) (MDDEP1pp)
   H2O + Two disacharide linked murein units, tetrapeptide corsslinked tetrapeptide (A2pm->D-ala) (middle of chain) => Two linked disacharide tetrapeptide murein units (uncrosslinked, middle of chain)  (periplasm)
   Genes: k141_44_55 or k141_66_131 or k141_98_93

32. Murein lytic transglycosylase (murein4p4p) (periplasm) (MLTGY1pp)
   Two linked disacharide tetrapeptide murein units (uncrosslinked, middle of chain) => 2 N-Acetyl-D-glucosamine(anhydrous)N-Acetylmuramyl-tetrapeptide  (periplasm)
   Genes: k141_60_9 or k141_66_128 or k141_95_59

33. Murein L,D-endopeptidase (murein3px3p) (periplasm) (MLDEP1pp)
   H2O + Two disacharide linked murein units, tripeptide crosslinked tripeptide (A2pm->A2pm) (middle of chain) => Two linked disacharide tripeptide murein units (uncrosslinked, middle of chain)  (periplasm)
   Genes: k141_115_177 or k141_66_131 or k141_96_76

34. Murein lytic transglycosylase (murein3p3p) (periplasm) (MLTGY3pp)
   Two linked disacharide tripeptide murein units (uncrosslinked, middle of chain) => 2 N-Acetyl-D-glucosamine(anhydrous)N-Acetylmuramyl-tripeptide  (periplasm)
   Genes: k141_60_9 or k141_66_128 or k141_95_59

35. Murein L,D-endopeptidase (murein5px3p) (periplasm) (MLDEP2pp)
   H2O + Two disacharide linked murein units, pentapeptide corsslinked tripeptide (A2pm->A2pm) (middle of chain) => Two linked disacharide pentapeptide and tripeptide murein units (uncrosslinked, middle of chain)  (periplasm)
   Genes: k141_115_177 or k141_66_131 or k141_96_76